N-glycan synthesis in an organism or community that the file does not name
Subsystem of pber (Chenmengpin/computational-biology), a genome-scale metabolic model of an organism or community that the file does not name. It holds 4 reactions and 4 genes.

1. UDP-GlcNAc:N-acetyl-D-glucosaminyl diphosphodolichol N-acetyl-D-glucosaminyltransferase (GLCNACT_dolp11)
   N-Acetyl-D-glucosaminyldiphosphodolichol(11) + UDP-N-acetyl-D-glucosamine => N,N-Diacetylchitobiosyldiphosphodolichol_PP-Dol11(-a1)GlcNAc(4-b1)GlcNAc + H+ + UDP  (cytosol)
   Genes: PBANKA_122430 or PBANKA_030840

2. Dolichyl-diphosphooligosaccharide:protein-L-asparagine oligopolysaccharidotransferase (DOLASNT11)
   N,N-Diacetylchitobiosyldiphosphodolichol_PP-Dol11(-a1)GlcNAc(4-b1)GlcNAc + protein-linkedasparagineresidue(N-glycosylationsite) => G3m8masn + Dolichol(11subunits)diphosphate + H+  (cytosol)
   Genes: PBANKA_093140 or PBANKA_082050

3. UDP-GlcNAc:N-acetyl-D-glucosaminyl diphosphodolichol N-acetyl-D-glucosaminyltransferase (GLCNACT_dolp12)
   N-Acetyl-D-glucosaminyldiphosphodolichol(12) + UDP-N-acetyl-D-glucosamine => N,N-Diacetylchitobiosyldiphosphodolichol_PP-Dol12(-a1)GlcNAc(4-b1)GlcNAc + H+ + UDP  (cytosol)
   Genes: PBANKA_122430 or PBANKA_030840

4. DOLASNT12
   N,N-Diacetylchitobiosyldiphosphodolichol_PP-Dol12(-a1)GlcNAc(4-b1)GlcNAc + protein-linkedasparagineresidue(N-glycosylationsite) => G3m8masn + Dolichol(12subunits)diphosphate + H+  (cytosol)
   Genes: PBANKA_093140 or PBANKA_082050